De Novo Triacylglycerol Biosynthesis TG(8:0/i-15:0/i-24:0) (SMP0103018, PW104058)

Organism: Mus musculus
Category: Metabolic
Propagated by homology from PW038535

Summary
A triglyceride (TG, triacylglycerol, TAG, or triacylglyceride) is an ester derived from glycerol and three fatty acids. Triglycerides are the main constituents of body fat in humans and other animals, as well as vegetable fat. They are also present in the blood to enable the bidirectional transference of adipose fat and blood glucose from the liver, and are a major component of human skin oils (Wikipedia). De novo biosynthesis of triglycerides is also known as the phosphatidic acid pathway, and it is mainly associated with the liver and adipose tissue. All membrane-localized enzymes are coloured dark green in the image. First, dihydroxyacetone phosphate (or glycerone phosphate) from glycolysis is used by the cytosolic enzyme glycerol-3-phosphate dehydrogenase [NAD(+)] to synthesize sn-glycerol 3-phosphate. Second, the mitochondrial outer membrane enzyme glycerol-3-phosphate acyltransferase esterifies an acyl-group to the sn-1 position of sn-glycerol 3-phosphate to form 1-acyl-sn-glycerol 3-phosphate (lysophosphatidic acid or LPA). The next three steps are localized to the endoplasmic reticulum membrane. The enzyme 1-acyl-sn-glycerol-3-phosphate acyltransferase converts LPA into phosphatidic acid (1,2-diacyl-sn-glycerol 3-phosphate) by esterifying an acyl-group to the sn-2 position of the glycerol backbone. Next, magnesium-dependent phosphatidate phosphatase catalyzes the conversion of phosphatidic acid into diacylglycerol. Last, the enzyme diacylglycerol O-acyltransferase synthesizes triacylglycerol from diacylglycerol and a fatty acyl-CoA.

Proteins
Diacylglycerol O-acyltransferase 1 (Dgat1, Q9Z2A7); Glycerol-3-phosphate acyltransferase 1, mitochondrial (Gpam, Q61586); Phosphatidate phosphatase LPIN1 (Lpin1, Q91ZP3); 1-acyl-sn-glycerol-3-phosphate acyltransferase beta (Agpat2, Q8K3K7); Glycerol-3-phosphate dehydrogenase [NAD(+)], cytoplasmic (Gpd1, P13707)

Metabolites
Coenzyme A; DG(8:0/i-15:0/0:0); Dihydroxyacetone phosphate; Glycerol 3-phosphate; Hydrogen Ion; Isopentadecanoyl-CoA; Isotetracosanoyl-CoA; LPA(8:0/0:0); NAD; NADH; Octanoyl-CoA; PA(8:0/i-15:0); Phosphate; TG(8:0/i-15:0/i-24:0); Water

Reactions
1. NADH + Dihydroxyacetone phosphate + Hydrogen Ion => NAD + Glycerol 3-phosphate; catalysed by Glycerol-3-phosphate dehydrogenase [NAD(+)], cytoplasmic (Gpd1)
2. Octanoyl-CoA + Glycerol 3-phosphate => Coenzyme A + LPA(8:0/0:0); catalysed by Glycerol-3-phosphate acyltransferase 1, mitochondrial (Gpam)
3. Transport: LPA(8:0/0:0) [Mitochondrial Outer Membrane] => LPA(8:0/0:0) [Endoplasmic Reticulum Membrane]
4. LPA(8:0/0:0) + Isopentadecanoyl-CoA => Coenzyme A + PA(8:0/i-15:0); catalysed by 1-acyl-sn-glycerol-3-phosphate acyltransferase beta (Agpat2)
5. Water + PA(8:0/i-15:0) => DG(8:0/i-15:0/0:0) + Phosphate; catalysed by Phosphatidate phosphatase LPIN1 (Lpin1)
6. Isotetracosanoyl-CoA + DG(8:0/i-15:0/0:0) => Coenzyme A + TG(8:0/i-15:0/i-24:0); catalysed by Diacylglycerol O-acyltransferase 1 (Dgat1)

Linked pathways
Glycolysis via Dihydroxyacetone phosphate

References
PMID 8944226